EMBL GEMs Paenibacillus antibioticophila GD11: Murein Recycling
Organism: Paenibacillus antibioticophila GD11
20 reactions and 10 genes.
The model file names no subsystems; reactions are grouped by the subsystem or pathway that their identifiers have in BiGG, VMH, KEGG or MetaCyc, so a group may be only a fragment of its pathway.

reaction | equation | compartment | EC | gene rule | PMID
Murein D,D-endopeptidase (murein4px4px4p) (periplasm) | H2O + Three disacharide linked murein units (tetrapeptide crosslinked tetrapeptide (A2pm->D-ala) & tetrapeptide corsslinked tetrapeptide (A2pm->D-ala)) (middle of chain) => Three disacharide linked murein units (tetrapeptide crosslinked tetrapeptide (A2pm->D-ala), one uncrosslinked tetrapaptide) (middle of chain) | periplasm | - | - | -
Murein lytic transglycosylase (murein4px4p4p) (periplasm) | Three disacharide linked murein units (tetrapeptide crosslinked tetrapeptide (A2pm->D-ala), one uncrosslinked tetrapaptide) (middle of chain) => N-Acetyl-D-glucosamine(anhydrous)N-Acetylmuramyl-tetrapeptide + Two disacharide linked murein units, tetrapeptide corsslinked tetrapeptide (A2pm->D-ala) (middle of chain) | periplasm | - | WP_044477735.1 or WP_044479310.1 | -
GlcNAc-anhMurNAc tetrapeptide transport in via proton symport (periplasm) | N-Acetyl-D-glucosamine(anhydrous)N-Acetylmuramyl-tetrapeptide [periplasm] + H+ [periplasm] => N-Acetyl-D-glucosamine(anhydrous)N-Acetylmuramyl-tetrapeptide [cytosol] + H+ [cytosol] | several | - | - | -
N-Acetyl-D-glucosamine(anhydrous)N-Acetylmuramyl-tetrapeptide amidase | N-Acetyl-D-glucosamine(anhydrous)N-Acetylmuramyl-tetrapeptide + H2O => L-alanine-D-glutamate-meso-2,6-diaminoheptanedioate-D-alanine + N-Acetyl-D-glucosamine(anhydrous)N-Acetylmuramic acid | cytosol | - | WP_044478650.1 or WP_044480980.1 | -
Tetrapeptide L,D-carboxypeptidase | L-alanine-D-glutamate-meso-2,6-diaminoheptanedioate-D-alanine + H2O => L-alanine-D-glutamate-meso-2,6-diaminoheptanedioate + D-Alanine | cytosol | - | - | -
UDP-N-acetylmuramate:L-alanyl-gamma-D-glutamyl-meso-diaminopimelate ligase | L-alanine-D-glutamate-meso-2,6-diaminoheptanedioate + ATP + UDP-N-acetylmuramate => ADP + H+ + Phosphate + UDP-N-acetylmuramoyl-L-alanyl-D-gamma-glutamyl-meso-2,6-diaminopimelate | cytosol | - | - | -
N-Acetyl-D-glucosamine(anhydrous)N-Acetylmuramyl beta -1,4-N-acetylglucosaminidase | N-Acetyl-D-glucosamine(anhydrous)N-Acetylmuramic acid + H2O => N-Acetyl-D-glucosamine + 1,6-anhydrous-N-Acetylmuramate | cytosol | - | WP_044482557.1 | -
N-acetylglucosamine kinase | N-Acetyl-D-glucosamine + ATP => N-Acetyl-D-glucosamine 6-phosphate + ADP + H+ | cytosol | 2.7.1.59 | - | -
1,6-anhydrous-N-Acetylmuramate kinase | 1,6-anhydrous-N-Acetylmuramate + ATP + H2O => N-acetylmuramate 6-phosphate + ADP + H+ | cytosol | - | WP_044477387.1 | -
N-Acetyl-D-glucosamine(anhydrous)N-Acetylmuramyl-tetrapeptide beta -1,4-N-acetylglucosaminidase | N-Acetyl-D-glucosamine(anhydrous)N-Acetylmuramyl-tetrapeptide + H2O => N-Acetyl-D-glucosamine + 1,6-anhydrous-N-Acetylmuramyl-tetrapeptide | cytosol | - | WP_044482557.1 | -
Anhydrous-N-Acetylmuramyl-tetrapeptide amidase | 1,6-anhydrous-N-Acetylmuramyl-tetrapeptide + H2O => L-alanine-D-glutamate-meso-2,6-diaminoheptanedioate-D-alanine + 1,6-anhydrous-N-Acetylmuramate | cytosol | - | WP_044478650.1 or WP_044480980.1 | -
Murein D,D-endopeptidase (murein4px4p) (periplasm) | H2O + Two disacharide linked murein units, tetrapeptide corsslinked tetrapeptide (A2pm->D-ala) (middle of chain) => Two linked disacharide tetrapeptide murein units (uncrosslinked, middle of chain) | periplasm | - | - | -
Murein lytic transglycosylase (murein4p4p) (periplasm) | Two linked disacharide tetrapeptide murein units (uncrosslinked, middle of chain) => 2 N-Acetyl-D-glucosamine(anhydrous)N-Acetylmuramyl-tetrapeptide | periplasm | - | WP_044477735.1 or WP_044479310.1 | -
Murein L,D-endopeptidase (murein5px3p) (periplasm) | H2O + Two disacharide linked murein units, pentapeptide corsslinked tripeptide (A2pm->A2pm) (middle of chain) => Two linked disacharide pentapeptide and tripeptide murein units (uncrosslinked, middle of chain) | periplasm | - | WP_044478406.1 or WP_044478418.1 or WP_044479723.1 or WP_044480981.1 | -
Murein lytic transglycosylase (murein4p3p) (periplasm) | Two linked disacharide tetrapeptide and tripeptide murein units (uncrosslinked, middle of chain) => N-Acetyl-D-glucosamine(anhydrous)N-Acetylmuramyl-tripeptide + N-Acetyl-D-glucosamine(anhydrous)N-Acetylmuramyl-tetrapeptide | periplasm | - | WP_044477735.1 or WP_044479310.1 | -
GlcNAc-anhMurNAc tripeptide transport in via proton symport (periplasm) | N-Acetyl-D-glucosamine(anhydrous)N-Acetylmuramyl-tripeptide [periplasm] + H+ [periplasm] => N-Acetyl-D-glucosamine(anhydrous)N-Acetylmuramyl-tripeptide [cytosol] + H+ [cytosol] | several | - | - | -
N-Acetyl-D-glucosamine(anhydrous)N-Acetylmuramyl-tripeptide amidase | N-Acetyl-D-glucosamine(anhydrous)N-Acetylmuramyl-tripeptide + H2O => L-alanine-D-glutamate-meso-2,6-diaminoheptanedioate + N-Acetyl-D-glucosamine(anhydrous)N-Acetylmuramic acid | cytosol | - | WP_044478650.1 or WP_044480980.1 | -
N-Acetyl-D-glucosamine(anhydrous)N-Acetylmuramyl-tripeptide beta -1,4-N-acetylglucosaminidase | N-Acetyl-D-glucosamine(anhydrous)N-Acetylmuramyl-tripeptide + H2O => N-Acetyl-D-glucosamine + 1,6-anhydrous-N-Acetylmuramyl-tripeptide | cytosol | - | WP_044482557.1 | -
Anhydrous-N-Acetylmuramyl-tripeptide amidase | 1,6-anhydrous-N-Acetylmuramyl-tripeptide + H2O => L-alanine-D-glutamate-meso-2,6-diaminoheptanedioate + 1,6-anhydrous-N-Acetylmuramate | cytosol | - | WP_044478650.1 or WP_044480980.1 | -
Murein lytic transglycosylase (murein3p3p) (periplasm) | Two linked disacharide tripeptide murein units (uncrosslinked, middle of chain) => 2 N-Acetyl-D-glucosamine(anhydrous)N-Acetylmuramyl-tripeptide | periplasm | - | WP_044477735.1 or WP_044479310.1 | -

Genes: WP_044478650.1, WP_044480980.1, WP_044482557.1, WP_044477387.1, WP_044478406.1, WP_044478418.1, WP_044479723.1, WP_044480981.1, WP_044477735.1, WP_044479310.1